fatty acid elongation -- saturated in an organism or community that the file does not name
Subsystem of SRR22360830_bin.16 (ParkinsonLab/Chicken_microbiome), a genome-scale metabolic model of an organism or community that the file does not name. It holds 12 reactions and 1 gene.

reaction | equation | compartment | EC | gene rule | PMID
(3R)-3-Hydroxypalmitoyl-[acyl-carrier-protein]:NADP+ oxidoreductase | NADP + R-3-hydroxypalmitoyl-acyl-carrierprotein- ⇌ H+ + NADPH + 3-oxohexadecanoyl-acp | cytosol | 1.1.1.100 | k141_39678_353_1099 | -
(3R)-3-Hydroxyhexanoyl-[acyl-carrier-protein]:NADP+ oxidoreductase | NADP + D-3-Hydroxyhexanoyl-[acp] ⇌ H+ + NADPH + 3-Oxohexanoyl-[acp] | cytosol | 1.1.1.100 | k141_39678_353_1099 | -
(3R)-3-Hydroxydecanoyl-[acyl-carrier-protein]:NADP+ oxidoreductase | H+ + NADPH + 3-oxodecanoyl-acp → NADP + (R)-3-Hydroxydecanoyl-[acyl-carrier protein] | cytosol | 1.1.1.100 | k141_39678_353_1099 | -
(3R)-3-Hydroxybutanoyl-[acyl-carrier protein]:NADP+ oxidoreductase | NADP + (R)-3-Hydroxybutanoyl-[acyl-carrier protein] ⇌ H+ + NADPH + Acetoacetyl-ACP | cytosol | 1.1.1.100 | k141_39678_353_1099 | -
(3R)-3-Hydroxydodecanoyl-[acyl-carrier-protein]:NADP+ oxidoreductase | NADP + D-3-Hydroxydodecanoyl-[acp] ⇌ H+ + NADPH + 3-oxododecanoyl-acp | cytosol | 1.1.1.100 | k141_39678_353_1099 | -
(3R)-3-Hydroxyoctanoyl-[acyl-carrier-protein]:NADP+ oxidoreductase | NADP + (R)-3-Hydroxyoctanoyl-[acyl-carrier protein] ⇌ H+ + NADPH + 3-oxooctanoyl-acp | cytosol | 1.1.1.100 | k141_39678_353_1099 | -
(3R)-3-Hydroxytetradecanoyl-[acyl-carrier-protein]:NADP+ oxidoreductase | NADP + HMA ⇌ H+ + NADPH + 3-oxotetradecanoyl-acp | cytosol | 1.1.1.100 | k141_39678_353_1099 | -
3-oxoacyl-[acyl-carrier-protein] reductase (n-C12:1) | H+ + NADPH + 3-oxo-cis-dodec-5-enoyl-[acyl-carrier protein] ⇌ NADP + (R)-3-hydroxy-cis-dodec-5-enoyl-[acyl-carrier protein] | cytosol | 1.1.1.100 | k141_39678_353_1099 | -
3-oxoacyl-[acyl-carrier-protein] reductase (n-C14:1) | H+ + NADPH + 3-oxo-cis-myristol-7-eoyl-[acyl-carrier protein] ⇌ NADP + (R)-3-hydroxy-cis-myristol-7-eoyl-[acyl-carrier protein] | cytosol | 1.1.1.100 | k141_39678_353_1099 | -
3-oxoacyl-[acyl-carrier-protein] reductase (n-C16:1) | H+ + NADPH + 3-oxo-cis-palm-9-eoyl-[acyl-carrier protein] ⇌ NADP + (R)-3-hydroxy-cis-palm-9-eoyl-[acyl-carrier protein] | cytosol | 1.1.1.100 | k141_39678_353_1099 | -
3-oxoacyl-[acyl-carrier-protein] reductase (n-C18:0) | H+ + NADPH + 3-Oxooctadecanoyl-[acyl-carrier protein] ⇌ NADP + R-3-Hydroxyoctadecanoyl-acyl-carrierprotein- | cytosol | 1.1.1.100 | k141_39678_353_1099 | -
3-oxoacyl-[acyl-carrier-protein] reductase (n-C18:1) | H+ + NADPH + 3-oxo-cis-vacc-11-enoyl-[acyl-carrier protein] ⇌ NADP + (R)-3-hydroxy-cis-vacc-11-enoyl-[acyl-carrier protein] | cytosol | 1.1.1.100 | k141_39678_353_1099 | -